Transport in Saccharomyces cerevisiae S288C (part 35 of 35)
Subsystem of ecYeastGEM_batch (CellFactory-ecYeastGEM) (daiki-ida/FastKnock), a genome-scale metabolic model of Saccharomyces cerevisiae S288C. It holds 4745 reactions and 582 genes.
The model file names no subsystems; reactions are grouped by the subsystem or pathway that their identifiers have in BiGG, VMH, KEGG or MetaCyc, so a group may be only a fragment of its pathway.

reaction | equation | compartment | EC | gene rule | PMID
3'-UMP transport in via proton symport (reversible) | H+ [cytoplasm] + 3'-UMP [cytoplasm] => H+ [extracellular] + 3'-UMP [extracellular] | several | - | - | -
Gly-Met transport via proton symport | H+ [extracellular] + Gly-Met [extracellular] => H+ [cytoplasm] + Gly-Met [cytoplasm] | several | - | DAL5 [YJR152W] or PTR2 [YKR093W] | -
Gly-Met transport via proton symport | H+ [cytoplasm] + Gly-Met [cytoplasm] => H+ [vacuole] + Gly-Met [vacuole] | several | - | - | -
Gly-Met transport via proton symport (reversible) | H+ [vacuole] + Gly-Met [vacuole] => H+ [cytoplasm] + Gly-Met [cytoplasm] | several | - | - | -
Gly-Met transport via proton symport (reversible) | H+ [cytoplasm] + Gly-Met [cytoplasm] => H+ [extracellular] + Gly-Met [extracellular] | several | - | DAL5 [YJR152W] or PTR2 [YKR093W] | -
N-phosphocreatine transport | H+ [extracellular] + N-phosphocreatine [extracellular] => H+ [cytoplasm] + N-phosphocreatine [cytoplasm] | several | - | - | -
N-phosphocreatine transport (reversible) | H+ [cytoplasm] + N-phosphocreatine [cytoplasm] => H+ [extracellular] + N-phosphocreatine [extracellular] | several | - | - | -
creatinine transport | H+ [extracellular] + creatinine [extracellular] => H+ [cytoplasm] + creatinine [cytoplasm] | several | - | - | -
creatinine transport (reversible) | H+ [cytoplasm] + creatinine [cytoplasm] => H+ [extracellular] + creatinine [extracellular] | several | - | - | -
L-arginine phosphate transport in/out via proton symport | H+ [extracellular] + N(omega)-phospho-L-arginine [extracellular] => H+ [cytoplasm] + N(omega)-phospho-L-arginine [cytoplasm] | several | - | - | -
L-arginine phosphate transport in/out via proton symport (reversible) | H+ [cytoplasm] + N(omega)-phospho-L-arginine [cytoplasm] => H+ [extracellular] + N(omega)-phospho-L-arginine [extracellular] | several | - | - | -
Tripolyphosphate transport in via proton symport | H+ [extracellular] + triphosphate [extracellular] => H+ [cytoplasm] + triphosphate [cytoplasm] | several | - | - | -
Tripolyphosphate transport in via proton symport (reversible) | H+ [cytoplasm] + triphosphate [cytoplasm] => H+ [extracellular] + triphosphate [extracellular] | several | - | - | -
Cytidine- 2'- Monophosphate transport in via proton symport | H+ [extracellular] + cytidine 2'-phosphate [extracellular] => H+ [cytoplasm] + cytidine 2'-phosphate [cytoplasm] | several | - | - | -
Cytidine- 2'- Monophosphate transport in via proton symport (reversible) | H+ [cytoplasm] + cytidine 2'-phosphate [cytoplasm] => H+ [extracellular] + cytidine 2'-phosphate [extracellular] | several | - | - | -
2',3'-Cyclic UMP transport in via proton symport | H+ [extracellular] + 2',3'-cyclic UMP [extracellular] => H+ [cytoplasm] + 2',3'-cyclic UMP [cytoplasm] | several | - | - | -
2',3'-Cyclic UMP transport in via proton symport (reversible) | H+ [cytoplasm] + 2',3'-cyclic UMP [cytoplasm] => H+ [extracellular] + 2',3'-cyclic UMP [extracellular] | several | - | - | -
3-Sulfino-L-alanine transport via proton antiport | H+ [extracellular] + 3-sulfino-L-alanine [extracellular] => H+ [cytoplasm] + 3-sulfino-L-alanine [cytoplasm] | several | - | - | -
3-Sulfino-L-alanine transport via proton antiport (reversible) | H+ [cytoplasm] + 3-sulfino-L-alanine [cytoplasm] => H+ [extracellular] + 3-sulfino-L-alanine [extracellular] | several | - | - | -
3AMP transport via diffusion (extracellular to periplasm) | 3'-AMP [extracellular] => 3'-AMP [cytoplasm] | several | - | - | -
3AMP transport via diffusion (extracellular to periplasm) (reversible) | 3'-AMP [cytoplasm] => 3'-AMP [extracellular] | several | - | - | -
Palatinose transport in via proton symport | H+ [extracellular] + 6-O-alpha-D-glucopyranosyl-D-fructofuranose [extracellular] => H+ [cytoplasm] + 6-O-alpha-D-glucopyranosyl-D-fructofuranose [cytoplasm] | several | - | - | -
Palatinose transport in via proton symport (reversible) | H+ [cytoplasm] + 6-O-alpha-D-glucopyranosyl-D-fructofuranose [cytoplasm] => H+ [extracellular] + 6-O-alpha-D-glucopyranosyl-D-fructofuranose [extracellular] | several | - | - | -
Acetylcysteine transport via proton symport | H+ [extracellular] + N-acetyl-L-cysteine [extracellular] => H+ [cytoplasm] + N-acetyl-L-cysteine [cytoplasm] | several | - | - | -
Acetylcysteine transport via proton symport (reversible) | H+ [cytoplasm] + N-acetyl-L-cysteine [cytoplasm] => H+ [extracellular] + N-acetyl-L-cysteine [extracellular] | several | - | - | -
5-Dehydro-D-gluconate transport via proton symport | H+ [extracellular] + 5-dehydro-D-gluconate [extracellular] => H+ [cytoplasm] + 5-dehydro-D-gluconate [cytoplasm] | several | - | - | -
5-Dehydro-D-gluconate transport via proton symport (reversible) | H+ [cytoplasm] + 5-dehydro-D-gluconate [cytoplasm] => H+ [extracellular] + 5-dehydro-D-gluconate [extracellular] | several | - | - | -
ala-L-asp-L transport via proton symport | H+ [extracellular] + Ala-Asp [extracellular] => H+ [cytoplasm] + Ala-Asp [cytoplasm] | several | - | DAL5 [YJR152W] or PTR2 [YKR093W] | -
ala-L-asp-L transport via proton symport | H+ [cytoplasm] + Ala-Asp [cytoplasm] => H+ [vacuole] + Ala-Asp [vacuole] | several | - | - | -
ala-L-asp-L transport via proton symport (reversible) | H+ [vacuole] + Ala-Asp [vacuole] => H+ [cytoplasm] + Ala-Asp [cytoplasm] | several | - | - | -
ala-L-asp-L transport via proton symport (reversible) | H+ [cytoplasm] + Ala-Asp [cytoplasm] => H+ [extracellular] + Ala-Asp [extracellular] | several | - | DAL5 [YJR152W] or PTR2 [YKR093W] | -
2',3'-Cyclic CMP transport in via proton symport | H+ [extracellular] + 2',3'-cyclic CMP [extracellular] => H+ [cytoplasm] + 2',3'-cyclic CMP [cytoplasm] | several | - | - | -
2',3'-Cyclic CMP transport in via proton symport (reversible) | H+ [cytoplasm] + 2',3'-cyclic CMP [cytoplasm] => H+ [extracellular] + 2',3'-cyclic CMP [extracellular] | several | - | - | -
alpha-Methyl-D-glucoside transport via proton symport | H+ [extracellular] + methyl alpha-D-glucopyranoside [extracellular] => H+ [cytoplasm] + methyl alpha-D-glucopyranoside [cytoplasm] | several | - | - | -
alpha-Methyl-D-glucoside transport via proton symport (reversible) | H+ [cytoplasm] + methyl alpha-D-glucopyranoside [cytoplasm] => H+ [extracellular] + methyl alpha-D-glucopyranoside [extracellular] | several | - | - | -
D-tagatose uptake via diffusion | D-tagatose [extracellular] => D-tagatose [cytoplasm] | several | - | HXT15 [YDL245C] or HXT7 [YDR342C] or HXT6 [YDR343C] or HXT3 [YDR345C] or HXT13 [YEL069C] or HXT10 [YFL011W] or HXT4 [YHR092C] or HXT1 [YHR094C] or HXT5 [YHR096C] or HXT8 [YJL214W] or HXT9 [YJL219W] or HXT16 [YJR158W] or HXT2 [YMR011W] or HXT17 [YNR072W] or HXT11 [YOL156W] | -
D-tagatose uptake via diffusion (reversible) | D-tagatose [cytoplasm] => D-tagatose [extracellular] | several | - | HXT15 [YDL245C] or HXT7 [YDR342C] or HXT6 [YDR343C] or HXT3 [YDR345C] or HXT13 [YEL069C] or HXT10 [YFL011W] or HXT4 [YHR092C] or HXT1 [YHR094C] or HXT5 [YHR096C] or HXT8 [YJL214W] or HXT9 [YJL219W] or HXT16 [YJR158W] or HXT2 [YMR011W] or HXT17 [YNR072W] or HXT11 [YOL156W] | -
Ala-Gln transport via proton symport | H+ [extracellular] + Ala-Gln [extracellular] => H+ [cytoplasm] + Ala-Gln [cytoplasm] | several | - | DAL5 [YJR152W] or PTR2 [YKR093W] | -
Ala-Gln transport via proton symport | H+ [cytoplasm] + Ala-Gln [cytoplasm] => H+ [vacuole] + Ala-Gln [vacuole] | several | - | - | -
Ala-Gln transport via proton symport (reversible) | H+ [vacuole] + Ala-Gln [vacuole] => H+ [cytoplasm] + Ala-Gln [cytoplasm] | several | - | - | -
Ala-Gln transport via proton symport (reversible) | H+ [cytoplasm] + Ala-Gln [cytoplasm] => H+ [extracellular] + Ala-Gln [extracellular] | several | - | DAL5 [YJR152W] or PTR2 [YKR093W] | -
L-alanyl-L-glutamate transport in via proton symport | H+ [cytoplasm] + Ala-Glu [cytoplasm] => H+ [vacuole] + Ala-Glu [vacuole] | several | - | - | -
L-alanyl-L-glutamate transport in via proton symport (reversible) | H+ [vacuole] + Ala-Glu [vacuole] => H+ [cytoplasm] + Ala-Glu [cytoplasm] | several | - | - | -
L-alanyl-L-glutamate transport in via proton symport (reversible) | H+ [cytoplasm] + Ala-Glu [cytoplasm] => H+ [extracellular] + Ala-Glu [extracellular] | several | - | DAL5 [YJR152W] or PTR2 [YKR093W] | -
L-alanyl-L-glutamate transport in via proton symport | H+ [extracellular] + Ala-Glu [extracellular] => H+ [cytoplasm] + Ala-Glu [cytoplasm] | several | - | DAL5 [YJR152W] or PTR2 [YKR093W] | -
Ala-Thr transport via proton symport | H+ [cytoplasm] + Ala-Thr [cytoplasm] => H+ [vacuole] + Ala-Thr [vacuole] | several | - | - | -
Ala-Thr transport via proton symport (reversible) | H+ [vacuole] + Ala-Thr [vacuole] => H+ [cytoplasm] + Ala-Thr [cytoplasm] | several | - | - | -
Ala-Thr transport via proton symport (extracellular to cytosol) (reversible) | H+ [cytoplasm] + Ala-Thr [cytoplasm] => H+ [extracellular] + Ala-Thr [extracellular] | several | - | DAL5 [YJR152W] or PTR2 [YKR093W] | -
Ala-Thr transport via proton symport (extracellular to cytosol) | H+ [extracellular] + Ala-Thr [extracellular] => H+ [cytoplasm] + Ala-Thr [cytoplasm] | several | - | DAL5 [YJR152W] or PTR2 [YKR093W] | -
Gly-Asn transport via proton symport (extracellular to cytosol) | H+ [extracellular] + Gly-Asn [extracellular] => H+ [cytoplasm] + Gly-Asn [cytoplasm] | several | - | DAL5 [YJR152W] or PTR2 [YKR093W] | -
Gly-Asn transport via proton symport | H+ [cytoplasm] + Gly-Asn [cytoplasm] => H+ [vacuole] + Gly-Asn [vacuole] | several | - | - | -
Gly-Asn transport via proton symport (reversible) | H+ [vacuole] + Gly-Asn [vacuole] => H+ [cytoplasm] + Gly-Asn [cytoplasm] | several | - | - | -
Gly-Asn transport via proton symport (extracellular to cytosol) (reversible) | H+ [cytoplasm] + Gly-Asn [cytoplasm] => H+ [extracellular] + Gly-Asn [extracellular] | several | - | DAL5 [YJR152W] or PTR2 [YKR093W] | -
glycerol 1-phosphate transport | glycerol 1-phosphate [extracellular] => glycerol 1-phosphate [cytoplasm] | several | - | - | -
glycerol 1-phosphate transport (reversible) | glycerol 1-phosphate [cytoplasm] => glycerol 1-phosphate [extracellular] | several | - | - | -
D-O-Phosphoserine transport in/out via proton symport | H+ [extracellular] + O-phosphonatooxy-D-serine(2-) [extracellular] => H+ [cytoplasm] + O-phosphonatooxy-D-serine(2-) [cytoplasm] | several | - | - | -
D-O-Phosphoserine transport in/out via proton symport (reversible) | H+ [cytoplasm] + O-phosphonatooxy-D-serine(2-) [cytoplasm] => H+ [extracellular] + O-phosphonatooxy-D-serine(2-) [extracellular] | several | - | - | -
L-Cysteate transport via proton symport | H+ [extracellular] + L-cysteate [extracellular] => H+ [cytoplasm] + L-cysteate [cytoplasm] | several | - | - | -
L-Cysteate transport via proton symport (reversible) | H+ [cytoplasm] + L-cysteate [cytoplasm] => H+ [extracellular] + L-cysteate [extracellular] | several | - | - | -
2-Hydroxyethanesulfonate transport via proton symport | H+ [extracellular] + 2-hydroxyethane-1-sulfonate [extracellular] => H+ [cytoplasm] + 2-hydroxyethane-1-sulfonate [cytoplasm] | several | - | - | -
2-Hydroxyethanesulfonate transport via proton symport (reversible) | H+ [cytoplasm] + 2-hydroxyethane-1-sulfonate [cytoplasm] => H+ [extracellular] + 2-hydroxyethane-1-sulfonate [extracellular] | several | - | - | -
3-Oxalomalate transport via proton symport | H+ [extracellular] + 3-oxalomalate(3-) [extracellular] => H+ [cytoplasm] + 3-oxalomalate(3-) [cytoplasm] | several | - | - | -
3-Oxalomalate transport via proton symport (reversible) | H+ [cytoplasm] + 3-oxalomalate(3-) [cytoplasm] => H+ [extracellular] + 3-oxalomalate(3-) [extracellular] | several | - | - | -
Gly-Gln transport via proton symport | H+ [extracellular] + Gly-Gln [extracellular] => H+ [cytoplasm] + Gly-Gln [cytoplasm] | several | - | DAL5 [YJR152W] or PTR2 [YKR093W] | -
Gly-Gln transport via proton symport | H+ [cytoplasm] + Gly-Gln [cytoplasm] => H+ [vacuole] + Gly-Gln [vacuole] | several | - | - | -
Gly-Gln transport via proton symport (reversible) | H+ [vacuole] + Gly-Gln [vacuole] => H+ [cytoplasm] + Gly-Gln [cytoplasm] | several | - | - | -
Gly-Gln transport via proton symport (reversible) | H+ [cytoplasm] + Gly-Gln [cytoplasm] => H+ [extracellular] + Gly-Gln [extracellular] | several | - | DAL5 [YJR152W] or PTR2 [YKR093W] | -
N-Acetylmethionine transport via proton symport | H+ [extracellular] + N(alpha)-acetyl-L-methionine [extracellular] => H+ [cytoplasm] + N(alpha)-acetyl-L-methionine [cytoplasm] | several | - | - | -
N-Acetylmethionine transport via proton symport (reversible) | H+ [cytoplasm] + N(alpha)-acetyl-L-methionine [cytoplasm] => H+ [extracellular] + N(alpha)-acetyl-L-methionine [extracellular] | several | - | - | -
Phosphotyrosine transport via proton symport | H+ [extracellular] + O(4)-phospho-L-tyrosine [extracellular] => H+ [cytoplasm] + O(4)-phospho-L-tyrosine [cytoplasm] | several | - | - | -
Phosphotyrosine transport via proton symport (reversible) | H+ [cytoplasm] + O(4)-phospho-L-tyrosine [cytoplasm] => H+ [extracellular] + O(4)-phospho-L-tyrosine [extracellular] | several | - | - | -
Ala-His transport via proton symport | H+ [extracellular] + Ala-His [extracellular] => H+ [cytoplasm] + Ala-His [cytoplasm] | several | - | DAL5 [YJR152W] or PTR2 [YKR093W] | -
Ala-His transport via proton symport | H+ [cytoplasm] + Ala-His [cytoplasm] => H+ [vacuole] + Ala-His [vacuole] | several | - | - | -
Ala-His transport via proton symport (reversible) | H+ [vacuole] + Ala-His [vacuole] => H+ [cytoplasm] + Ala-His [cytoplasm] | several | - | - | -
Ala-His transport via proton symport (reversible) | H+ [cytoplasm] + Ala-His [cytoplasm] => H+ [extracellular] + Ala-His [extracellular] | several | - | DAL5 [YJR152W] or PTR2 [YKR093W] | -
thymidine 3-monophosphate transport | thymidine 3'-monophosphate [extracellular] => thymidine 3'-monophosphate [cytoplasm] | several | - | - | -
thymidine 3-monophosphate transport (reversible) | thymidine 3'-monophosphate [cytoplasm] => thymidine 3'-monophosphate [extracellular] | several | - | - | -
thymidine 5-monophosphate transport | thymidine 5'-monophosphate [extracellular] => thymidine 5'-monophosphate [cytoplasm] | several | - | - | -
thymidine 5-monophosphate transport (reversible) | thymidine 5'-monophosphate [cytoplasm] => thymidine 5'-monophosphate [extracellular] | several | - | - | -
Gly-Glu transport via proton symport (extracellular to cytosol) | H+ [extracellular] + Gly-Glu [extracellular] => H+ [cytoplasm] + Gly-Glu [cytoplasm] | several | - | DAL5 [YJR152W] or PTR2 [YKR093W] | -
Gly-Glu transport via proton symport (cytosol to vacuole) | H+ [cytoplasm] + Gly-Glu [cytoplasm] => H+ [vacuole] + Gly-Glu [vacuole] | several | - | - | -
Gly-Glu transport via proton symport (cytosol to vacuole) (reversible) | H+ [vacuole] + Gly-Glu [vacuole] => H+ [cytoplasm] + Gly-Glu [cytoplasm] | several | - | - | -
Gly-Glu transport via proton symport (extracellular to cytosol) (reversible) | H+ [cytoplasm] + Gly-Glu [cytoplasm] => H+ [extracellular] + Gly-Glu [extracellular] | several | - | DAL5 [YJR152W] or PTR2 [YKR093W] | -
23cGMP transport via diffusion (extracellular to periplasm) | 2',3'-cyclic GMP [extracellular] => 2',3'-cyclic GMP [cytoplasm] | several | - | - | -
23cGMP transport via diffusion (extracellular to periplasm) (reversible) | 2',3'-cyclic GMP [cytoplasm] => 2',3'-cyclic GMP [extracellular] | several | - | - | -
D-Glycerate 2-phosphate transport in/out via proton symport | H+ [extracellular] + 2-phospho-D-glyceric acid [extracellular] => 2-phospho-D-glyceric acid [cytoplasm] + H+ [cytoplasm] | several | - | - | -
D-Glycerate 2-phosphate transport in/out via proton symport (reversible) | 2-phospho-D-glyceric acid [cytoplasm] + H+ [cytoplasm] => H+ [extracellular] + 2-phospho-D-glyceric acid [extracellular] | several | - | - | -
3-Phospho-D-glycerate transport in/out via proton symport | H+ [extracellular] + 3-phosphonato-D-glycerate(3-) [extracellular] => 3-phosphonato-D-glycerate(3-) [cytoplasm] + H+ [cytoplasm] | several | - | - | -
3-Phospho-D-glycerate transport in/out via proton symport (reversible) | 3-phosphonato-D-glycerate(3-) [cytoplasm] + H+ [cytoplasm] => H+ [extracellular] + 3-phosphonato-D-glycerate(3-) [extracellular] | several | - | - | -
D-glucose 1-phosphate transport via diffusion | D-glucose 1-phosphate [extracellular] => D-glucose 1-phosphate [cytoplasm] | several | - | - | -
D-glucose 1-phosphate transport via diffusion (reversible) | D-glucose 1-phosphate [cytoplasm] => D-glucose 1-phosphate [extracellular] | several | - | - | -
carbamoyl phosphate nuclear transport via diffusion | carbamoyl phosphate [extracellular] => carbamoyl phosphate [cytoplasm] | several | - | - | -
carbamoyl phosphate nuclear transport via diffusion (reversible) | carbamoyl phosphate [cytoplasm] => carbamoyl phosphate [extracellular] | several | - | - | -
O-Phospho-L-serine transport in via proton symport | H+ [extracellular] + 3-phospho-serine [extracellular] => 3-phospho-serine [cytoplasm] + H+ [cytoplasm] | several | - | - | -
O-Phospho-L-serine transport in via proton symport (reversible) | 3-phospho-serine [cytoplasm] + H+ [cytoplasm] => H+ [extracellular] + 3-phospho-serine [extracellular] | several | - | - | -
D-glucose 6-phosphate transport | D-glucose 6-phosphate [extracellular] => D-glucose 6-phosphate [cytoplasm] | several | - | - | -
D-glucose 6-phosphate transport (reversible) | D-glucose 6-phosphate [cytoplasm] => D-glucose 6-phosphate [extracellular] | several | - | - | -
6-Phospho-D-gluconate transport in/out via proton symport | H+ [extracellular] + 6-phospho-D-gluconate [extracellular] => 6-phospho-D-gluconate [cytoplasm] + H+ [cytoplasm] | several | - | - | -
6-Phospho-D-gluconate transport in/out via proton symport (reversible) | 6-phospho-D-gluconate [cytoplasm] + H+ [cytoplasm] => H+ [extracellular] + 6-phospho-D-gluconate [extracellular] | several | - | - | -
MAN1P transport in/out via proton symport | H+ [extracellular] + D-mannose 1-phosphate [extracellular] => D-mannose 1-phosphate [cytoplasm] + H+ [cytoplasm] | several | - | - | -
MAN1P transport in/out via proton symport (reversible) | D-mannose 1-phosphate [cytoplasm] + H+ [cytoplasm] => H+ [extracellular] + D-mannose 1-phosphate [extracellular] | several | - | - | -
Choline phosphate intracellular transport | choline phosphate [extracellular] => choline phosphate [cytoplasm] | several | - | - | -
Choline phosphate intracellular transport (reversible) | choline phosphate [cytoplasm] => choline phosphate [extracellular] | several | - | - | -
23cAMP transport via diffusion (extracellular to periplasm) | 2',3'-cyclic AMP [extracellular] => 2',3'-cyclic AMP [cytoplasm] | several | - | - | -
23cAMP transport via diffusion (extracellular to periplasm) (reversible) | 2',3'-cyclic AMP [cytoplasm] => 2',3'-cyclic AMP [extracellular] | several | - | - | -
Adenosine- 2'-Monophosphate transport in via proton symport | H+ [extracellular] + adenosine 2'-phosphate [extracellular] => adenosine 2'-phosphate [cytoplasm] + H+ [cytoplasm] | several | - | - | -
Adenosine- 2'-Monophosphate transport in via proton symport (reversible) | adenosine 2'-phosphate [cytoplasm] + H+ [cytoplasm] => H+ [extracellular] + adenosine 2'-phosphate [extracellular] | several | - | - | -
D-glucosamine transport via diffusion (extracellular to periplasm) | D-Glucosamine [extracellular] => D-Glucosamine [cytoplasm] | several | - | - | -
D-glucosamine transport via diffusion (extracellular to periplasm) (reversible) | D-Glucosamine [cytoplasm] => D-Glucosamine [extracellular] | several | - | - | -
2-deoxy-D-ribose transport | 2-deoxy-D-ribose [extracellular] => 2-deoxy-D-ribose [cytoplasm] | several | - | HXT7 [YDR342C] or HXT4 [YHR092C] | -
2-deoxy-D-ribose transport (reversible) | 2-deoxy-D-ribose [cytoplasm] => 2-deoxy-D-ribose [extracellular] | several | - | HXT7 [YDR342C] or HXT4 [YHR092C] | -
L-Citrulline transport in via proton symport | H+ [extracellular] + L-citrulline [extracellular] => H+ [cytoplasm] + L-citrulline [cytoplasm] | several | - | GAP1 [YKR039W] | -
L-Citrulline transport in via proton symport (reversible) | H+ [cytoplasm] + L-citrulline [cytoplasm] => H+ [extracellular] + L-citrulline [extracellular] | several | - | GAP1 [YKR039W] | -
Dihydroxyacetone transport via facilitated diffusion | glycerone [extracellular] => glycerone [cytoplasm] | several | - | - | -
Dihydroxyacetone transport via facilitated diffusion (reversible) | glycerone [cytoplasm] => glycerone [extracellular] | several | - | - | -
Lipoamide transport via proton symport | H+ [extracellular] + lipoamide [extracellular] => H+ [cytoplasm] + lipoamide [cytoplasm] | several | - | - | -
Lipoamide transport via proton symport (reversible) | H+ [cytoplasm] + lipoamide [cytoplasm] => H+ [extracellular] + lipoamide [extracellular] | several | - | - | -
L-methionine S-oxide transport via diffusion (extracellular) | L-Methionine S-oxide [extracellular] => L-Methionine S-oxide [cytoplasm] | several | - | - | -
L-methionine S-oxide transport via diffusion (extracellular) (reversible) | L-Methionine S-oxide [cytoplasm] => L-Methionine S-oxide [extracellular] | several | - | - | -
Cysteamine transport via proton antiport | H+ [extracellular] + cysteamine [extracellular] => H+ [cytoplasm] + cysteamine [cytoplasm] | several | - | - | -
Cysteamine transport via proton antiport (reversible) | H+ [cytoplasm] + cysteamine [cytoplasm] => H+ [extracellular] + cysteamine [extracellular] | several | - | - | -
Acetoacetate transport via diffusion | acetoacetate [extracellular] => acetoacetate [cytoplasm] | several | - | AQR1 [YNL065W] | -
Acetoacetate transport via diffusion (reversible) | acetoacetate [cytoplasm] => acetoacetate [extracellular] | several | - | AQR1 [YNL065W] | -
Ca(2+) transport | H+ [extracellular] + Ca(2+) [extracellular] => H+ [cytoplasm] + Ca(2+) [cytoplasm] | several | - | SMF1 [YOL122C] | -
Ca(2+) transport (reversible) | H+ [cytoplasm] + Ca(2+) [cytoplasm] => H+ [extracellular] + Ca(2+) [extracellular] | several | - | SMF1 [YOL122C] | -
Calcium-transporting ATPase 2 (EC 3.6.3.8) (Vacuolar Ca(2+)-ATPase) (No1) | H2O [vacuole] + Ca(2+) [cytoplasm] + ATP [vacuole] + 2.1368e-06 prot_P38929 [cytoplasm] => H+ [vacuole] + phosphate [vacuole] + Ca(2+) [vacuole] + ADP [vacuole] | several | - | PMC1 [YGL006W] | -
Calcium-transporting ATPase 2 (EC 3.6.3.8) (Golgi Ca(2+)-ATPase) (No1) | H2O [Golgi] + Ca(2+) [cytoplasm] + ATP [Golgi] + 2.1368e-06 prot_P13586 [cytoplasm] => H+ [Golgi] + phosphate [Golgi] + Ca(2+) [Golgi] + ADP [Golgi] | several | - | PMR1 [YGL167C] | -
Cu2(+) transport | H+ [extracellular] + Cu2(+) [extracellular] => H+ [cytoplasm] + Cu2(+) [cytoplasm] | several | - | SMF1 [YOL122C] | -
Cu2(+) transport (reversible) | H+ [cytoplasm] + Cu2(+) [cytoplasm] => H+ [extracellular] + Cu2(+) [extracellular] | several | - | SMF1 [YOL122C] | -
Copper-transporting ATPase (EC 3.6.3.54) (Cu(2+)-ATPase) (No1) | ATP [cytoplasm] + H2O [cytoplasm] + Cu2(+) [cytoplasm] + 1.1111e-05 prot_P38995 [cytoplasm] => ADP [cytoplasm] + H+ [cytoplasm] + phosphate [cytoplasm] + Cu2(+) [Golgi] | several | - | CCC2 [YDR270W] | -
Mn(2+) transport | H+ [extracellular] + Mn(2+) [extracellular] => H+ [cytoplasm] + Mn(2+) [cytoplasm] | several | - | HIP1 [YGR191W] | -
Mn(2+) transport (reversible) | H+ [cytoplasm] + Mn(2+) [cytoplasm] => H+ [extracellular] + Mn(2+) [extracellular] | several | - | HIP1 [YGR191W] | -
Manganese-transporting ATPase 1 (EC 3.6.3.-) (No1) | ATP [cytoplasm] + H2O [cytoplasm] + Mn(2+) [cytoplasm] + 1.1111e-05 prot_P39986 [cytoplasm] => ADP [cytoplasm] + H+ [cytoplasm] + phosphate [cytoplasm] + Mn(2+) [endoplasmic reticulum] | several | - | SPF1 [YEL031W] | -
Manganese-transporting ATPase 1 (EC 3.6.3.-) (reversible) (No1) | ADP [cytoplasm] + H+ [cytoplasm] + phosphate [cytoplasm] + Mn(2+) [endoplasmic reticulum] + 1.3889e-05 prot_P39986 [cytoplasm] => ATP [cytoplasm] + H2O [cytoplasm] + Mn(2+) [cytoplasm] | several | - | SPF1 [YEL031W] | -
3-(4-hydroxyphenyl)pyruvate transport | 3-(4-hydroxyphenyl)pyruvate [cytoplasm] + H+ [cytoplasm] => 3-(4-hydroxyphenyl)pyruvate [peroxisome] + H+ [peroxisome] | several | - | - | -
3-(4-hydroxyphenyl)pyruvate transport (reversible) | 3-(4-hydroxyphenyl)pyruvate [peroxisome] + H+ [peroxisome] => 3-(4-hydroxyphenyl)pyruvate [cytoplasm] + H+ [cytoplasm] | several | - | - | -
(R)-acetoin transport | (R)-acetoin [cytoplasm] + H+ [cytoplasm] => H+ [nucleus] + (R)-acetoin [nucleus] | several | - | - | -
(R)-acetoin transport (reversible) | H+ [nucleus] + (R)-acetoin [nucleus] => (R)-acetoin [cytoplasm] + H+ [cytoplasm] | several | - | - | -
Probable diacetyl reductase [(R)-acetoin forming] 2 (EC 1.1.1.303) (No1) | NAD [nucleus] + (R)-acetoin [nucleus] + 1.8519e-06 prot_P39713 [cytoplasm] => H+ [cytoplasm] + diacetyl [nucleus] + NADH [nucleus] | several | - | BDH2 [YAL061W] | -
Probable diacetyl reductase [(R)-acetoin forming] 2 (EC 1.1.1.303) (reversible) (No1) | H+ [cytoplasm] + diacetyl [nucleus] + NADH [nucleus] + 1.5347e-05 prot_P39713 [cytoplasm] => NAD [nucleus] + (R)-acetoin [nucleus] | several | - | BDH2 [YAL061W] | -
itaconate-CoA ligase (ADP-forming) (No1) | ATP [mitochondrion] + coenzyme A [mitochondrion] + itaconate [mitochondrion] + 4.7241e-06 prot_P53312 [cytoplasm] + 4.7241e-06 prot_P53598 [cytoplasm] => ADP [mitochondrion] + itaconyl-CoA [mitochondrion] + phosphate [mitochondrion] | several | - | LSC2 [YGR244C] and LSC1 [YOR142W] | -
itaconate-CoA ligase (ADP-forming) (reversible) (No1) | ADP [mitochondrion] + itaconyl-CoA [mitochondrion] + phosphate [mitochondrion] + 1.2626e-05 prot_P53312 [cytoplasm] + 1.2626e-05 prot_P53598 [cytoplasm] => ATP [mitochondrion] + coenzyme A [mitochondrion] + itaconate [mitochondrion] | several | - | LSC2 [YGR244C] and LSC1 [YOR142W] | -
leukotriene A4 hydrolase (No1) | H2O [nucleus] + leukotriene A4 [nucleus] + 1.382e-05 prot_Q10740 [cytoplasm] => (5S,6S)-di-HETE [nucleus] | several | - | LAP2 [YNL045W] | -
leukotriene A4 hydrolase (reversible) (No1) | (5S,6S)-di-HETE [nucleus] + 5.3419e-05 prot_Q10740 [cytoplasm] => H2O [nucleus] + leukotriene A4 [nucleus] | several | - | LAP2 [YNL045W] | -
leukotriene A4 hydrolase (No1) | H2O [nucleus] + leukotriene A4 [nucleus] + 1.382e-05 prot_Q10740 [cytoplasm] => Delta(6)-trans,Delta(8)-cis-leukotriene B4 [nucleus] | several | - | LAP2 [YNL045W] | -
leukotriene A4 hydrolase (reversible) (No1) | Delta(6)-trans,Delta(8)-cis-leukotriene B4 [nucleus] + 5.3419e-05 prot_Q10740 [cytoplasm] => H2O [nucleus] + leukotriene A4 [nucleus] | several | - | LAP2 [YNL045W] | -
leukotriene A4 hydrolase (No1) | H2O [nucleus] + leukotriene A4 [nucleus] + 1.382e-05 prot_Q10740 [cytoplasm] => leukotriene B4 [nucleus] | several | - | LAP2 [YNL045W] | -
leukotriene A4 hydrolase (reversible) (No1) | leukotriene B4 [nucleus] + 5.3419e-05 prot_Q10740 [cytoplasm] => H2O [nucleus] + leukotriene A4 [nucleus] | several | - | LAP2 [YNL045W] | -
oxalate:CoA ligase (AMP-forming) (No1) | ATP [peroxisome] + coenzyme A [peroxisome] + Oxalate [peroxisome] + 4.6296e-06 prot_P38137 [cytoplasm] => AMP [peroxisome] + diphosphate [peroxisome] + Oxalyl-CoA [peroxisome] | several | - | PCS60 [YBR222C] | -
oxalate:CoA ligase (AMP-forming) (reversible) (No1) | AMP [peroxisome] + diphosphate [peroxisome] + Oxalyl-CoA [peroxisome] + 3.5162e-06 prot_P38137 [cytoplasm] => ATP [peroxisome] + coenzyme A [peroxisome] + Oxalate [peroxisome] | several | - | PCS60 [YBR222C] | -
4a-hydroxytetrahydrobiopterin hydro-lyase (No1) | 4a-Hydroxytetrahydrobiopterin [mitochondrion] + 1.1574e-05 prot_P38744 [cytoplasm] => H2O [mitochondrion] + Dihydrobiopterin [mitochondrion] | several | - | MCO14 [YHL018W] | -
4a-hydroxytetrahydrobiopterin hydro-lyase (reversible) (No1) | H2O [mitochondrion] + Dihydrobiopterin [mitochondrion] + 1.1574e-05 prot_P38744 [cytoplasm] => 4a-Hydroxytetrahydrobiopterin [mitochondrion] | several | - | MCO14 [YHL018W] | -
Glutathione S-transferase omega-like 2 (EC 2.5.1.18) (Extracellular mutant protein 4) (Glutathione-dependent dehydroascorbate reductase) (EC 1.8.5.1) (No1) | RX [peroxisome] + glutathione [peroxisome] + 2.7825e-09 prot_P48239 [cytoplasm] => HX [peroxisome] + R-S-glutathione [peroxisome] | several | - | GTO1 [YGR154C] | -
Glutathione S-transferase omega-like 2 (EC 2.5.1.18) (Extracellular mutant protein 4) (Glutathione-dependent dehydroascorbate reductase) (EC 1.8.5.1) (reversible) (No1) | HX [peroxisome] + R-S-glutathione [peroxisome] + 2.7825e-09 prot_P48239 [cytoplasm] => RX [peroxisome] + glutathione [peroxisome] | several | - | GTO1 [YGR154C] | -
Glutathione S-transferase omega-like 2 (EC 2.5.1.18) (Extracellular mutant protein 4) (Glutathione-dependent dehydroascorbate reductase) (EC 1.8.5.1) (No1) | 2 glutathione [peroxisome] + dehydroascorbate [peroxisome] + 5.565e-09 prot_P48239 [cytoplasm] => glutathione disulfide [peroxisome] + ascorbate [peroxisome] | several | - | GTO1 [YGR154C] | -
Glutathione S-transferase omega-like 2 (EC 2.5.1.18) (Extracellular mutant protein 4) (Glutathione-dependent dehydroascorbate reductase) (EC 1.8.5.1) (reversible) (No1) | glutathione disulfide [peroxisome] + ascorbate [peroxisome] + 2.7825e-09 prot_P48239 [cytoplasm] => 2 glutathione [peroxisome] + dehydroascorbate [peroxisome] | several | - | GTO1 [YGR154C] | -
3-Hydroxy-2-methylpropanoyl-CoA hydrolase (No1) | H2O [mitochondrion] + 3-hydroxy-2-methylpropanoyl-CoA [mitochondrion] + 1.0443e-06 prot_P28817 [cytoplasm] => coenzyme A [mitochondrion] + H+ [mitochondrion] + 3-hydroxy-2-methylpropanoate [mitochondrion] | several | - | EHD3 [YDR036C] | -
3-Hydroxy-2-methylpropanoyl-CoA hydrolase (reversible) (No1) | coenzyme A [mitochondrion] + H+ [mitochondrion] + 3-hydroxy-2-methylpropanoate [mitochondrion] + 1.0443e-06 prot_P28817 [cytoplasm] => H2O [mitochondrion] + 3-hydroxy-2-methylpropanoyl-CoA [mitochondrion] | several | - | EHD3 [YDR036C] | -
8-oxo-dGTP diphosphohydrolase (No1) | H+ [peroxisome] + H2O [peroxisome] + 8-oxo-dGTP [peroxisome] + 0.00010893 prot_Q12524 [cytoplasm] => diphosphate [peroxisome] + 8-oxo-dGMP [peroxisome] | several | - | PCD1 [YLR151C] | -
8-oxo-dGTP diphosphohydrolase (reversible) (No1) | diphosphate [peroxisome] + 8-oxo-dGMP [peroxisome] + 0.00010893 prot_Q12524 [cytoplasm] => H+ [peroxisome] + H2O [peroxisome] + 8-oxo-dGTP [peroxisome] | several | - | PCD1 [YLR151C] | -